Lachnospiraceae_species_MODEL (pavan-kumar-s/community_modelling): Biotin metabolism
Organism: an organism or community that the file does not name
4 reactions and 3 genes.
The model file names no subsystems; reactions are grouped by the subsystem or pathway that their identifiers have in BiGG, VMH, KEGG or MetaCyc, so a group may be only a fragment of its pathway.

1. Biotin:CoA ligase (AMP-forming), EC 6.2.1.11, 6.3.4.10, 6.3.4.11, 6.3.4.9, 6.3.4.15
   ATP + BIOT => PPi + Biotinyl-5-AMP  (cytosol)
   Genes: Lachnospiraceae_species.CDS.1330
   Rhea 31118; KEGG R01074; MetaNetX MNXR96208, MNXR138107

2. Biotinyl-5'-AMP:apo-[carboxylase] ligase (AMP-forming), EC 6.3.4.11, 6.3.4.9, 6.3.4.10, 6.3.4.15
   Biotinyl-5-AMP + Apo-[carboxylase] <=> AMP + H+ + Holo-[carboxylase]  (cytosol)
   Genes: Lachnospiraceae_species.CDS.1330
   KEGG R05145; MetaNetX MNXR109352, MNXR142232

3. S-Adenosyl-L-methionine:8-amino-7-oxononanoate aminotransferase, EC 2.6.1.62
   S-Adenosyl-L-methionine + 8-Amino-7-oxononanoate <=> 7-8-Diaminononanoate + S-Adenosyl-4-methylthio-2-oxobutanoate  (cytosol)
   Genes: Lachnospiraceae_species.CDS.1223
   Rhea 16864; KEGG R03231; MetaNetX MNXR95806

4. 7,8-Diaminononanoate:carbon-dioxide cyclo-ligase, EC 6.3.3.3
   ATP + CO2 + 7-8-Diaminononanoate => ADP + Phosphate + 3 H+ + Dethiobiotin  (cytosol)
   Genes: Lachnospiraceae_species.CDS.1224
   Rhea 15808, 15806; KEGG R03182; MetaNetX MNXR97180

Genes: Lachnospiraceae_species.CDS.1330, Lachnospiraceae_species.CDS.1223, Lachnospiraceae_species.CDS.1224